Gut microbiome atlas model msp_1034: Folate biosynthesis
Organism: Anaeroglobus geminatus (metagenomic species pangenome msp_1034)
14 reactions.
The model file names no subsystems; reactions are grouped by the subsystem or pathway that their identifiers have in BiGG, VMH, KEGG or MetaCyc, so a group may be only a fragment of its pathway.

reaction | equation | compartment | EC | gene rule | PMID
rxn00302: GTP 7,8-8,9-dihydrolase | H2O + GTP -> Formamidopyrimidine nucleoside triphosphate | cytosol | 3.5.4.16 | - | -
rxn03419: Formamidopyrimidine nucleoside triphosphate 7,8-8,9-dihydrolase | H2O + Formamidopyrimidine nucleoside triphosphate <-> Formate + H+ + 2,5-Diaminopyrimidine nucleoside triphosphate | cytosol | 3.5.4.16 | - | -
rxn03421: GTP 7,8-8,9-dihydrolase | 2,5-Diaminopyrimidine nucleoside triphosphate <-> 2,5-Diamino-6-(5'-triphosphoryl-3',4'-trihydroxy-2'-oxopentyl)- amino-4-oxopyrimidine | cytosol | 3.5.4.16, 6.-.-.- | - | -
rxn03174: 2-Amino-4-hydroxy-6-(erythro-1,2,3-trihydroxypropyl) | 2,5-Diamino-6-(5'-triphosphoryl-3',4'-trihydroxy-2'-oxopentyl)- amino-4-oxopyrimidine -> H2O + 7,8-Dihydroneopterin 3'-triphosphate | cytosol | 3.5.4.16 | - | -
rxn02986: 2-Amino-4-hydroxy-6-(erythro-1,2,3-trihydroxypropyl) | 7,8-Dihydroneopterin 3'-triphosphate <-> H+ + Triphosphate + 6-Pyruvoyltetrahydropterin | cytosol | 4.2.3.12 | - | -
rxn03167: 2-Amino-4-hydroxy-6-(erythro-1,2,3-trihydroxypropyl) | 3 H2O + 7,8-Dihydroneopterin 3'-triphosphate -> 3 Phosphate + 3 H+ + Dihydroneopterin | cytosol | 3.1.3.1 | - | -
rxn02504: 2-Amino-4-hydroxy-6-(D-erythro-1,2,3-trihydroxypropyl)-7,8- | Dihydroneopterin <-> Glycolaldehyde + 6-hydroxymethyl dihydropterin | cytosol | 4.1.2.25 | - | -
rxn02200: 2-Amino-4-hydroxy-6-hydroxymethyl-7,8-dihydropteridine:4- | ABEE + 6-hydroxymethyl dihydropterin -> H2O + Dihydropteroate | cytosol | 2.5.1.15 | - | -
rxn01603: 7,8-dihydropteroate:L-glutamate ligase (ADP-forming) | ATP + L-Glutamate + Dihydropteroate -> ADP + Phosphate + H+ + Dihydrofolate | cytosol | 6.3.2.12, 6.3.2.17 | - | -
rxn02503: ATP:2-amino-4-hydroxy-6-hydroxymethyl-7,8-dihydropteridine | ATP + 6-hydroxymethyl dihydropterin -> AMP + 2-Amino-4-hydroxy-6-hydroxymethyl-7-8-dihydropteridinediphosphate | cytosol | 2.7.6.3 | - | -
rxn02201: 2-Amino-4-hydroxy-6-hydroxymethyl-7,8-dihydropteridine- | ABEE + 2-Amino-4-hydroxy-6-hydroxymethyl-7-8-dihydropteridinediphosphate -> PPi + Dihydropteroate | cytosol | 2.5.1.15 | - | -
rxn00689: Tetrahydrofolate:L-glutamate gamma-ligase (ADP-forming) | ATP + L-Glutamate + Tetrahydrofolate -> ADP + Phosphate + H+ + THF-L-glutamate | cytosol | 6.3.2.17 | - | -
rxn01313: NADH:6,7-dihydropteridine oxidoreductase | NADH + H+ + Dihydrobiopterin -> NAD + Tetrahydrobiopterin | cytosol | 1.5.1.34 | - | -
rxn01314: NADPH:6,7-dihydropteridine oxidoreductase | NADPH + H+ + Dihydrobiopterin -> NADP + Tetrahydrobiopterin | cytosol | 1.5.1.34 | - | -